One subsystem of Gut microbiome atlas model msp_0046, a genome-scale metabolic model of Bacteroides uniformis (metagenomic species pangenome msp_0046): 3 reactions.
The model file names no subsystems; reactions are grouped by the subsystem or pathway that their identifiers have in BiGG, VMH, KEGG or MetaCyc, so a group may be only a fragment of its pathway.

reaction | equation | compartment | EC | gene rule | PMID
Aldehyde:NAD+ oxidoreductase | H2O + NAD + Perillaldehyde → NADH + 2 H+ + Perillic acid | cytosol | 1.2.1.3 | - | -
cis-2-Methyl-5-isopropylhexa-2,5-dienoyl-CoA hydro-lyase | H2O + cis-2-Methyl-5-isopropylhexa-2,5-dienoyl-CoA ⇌ 3-Hydroxy-2,6-dimethyl-5-methylene-heptanoyl-CoA | cytosol | 4.2.1.17 | - | -
trans-2-Methyl-5-isopropylhexa-2,5-dienoyl-CoA hydro-lyase | H2O + trans-2-Methyl-5-isopropylhexa-2,5-dienoyl-CoA ⇌ 3-Hydroxy-2,6-dimethyl-5-methylene-heptanoyl-CoA | cytosol | 4.2.1.17 | - | -

Subsystem: Limonene and pinene degradation